Fatty Acid Metabolism in an organism or community that the file does not name
Subsystem of ThominisUnknown (maureencarey/paradigm), a genome-scale metabolic model of an organism or community that the file does not name. It holds 10 reactions and 3 genes.
The model file names no subsystems; reactions are grouped by the subsystem or pathway that their identifiers have in BiGG, VMH, KEGG or MetaCyc, so a group may be only a fragment of its pathway.

reaction | equation | compartment | EC | gene rule | PMID
Fatty acid synthase  n C80   lumped reaction | Acetyl-CoA + 8 H+ + 3 Malonyl CoA C24H33N7O19P3S + 6 NADPH → 3 CO2 + 4 CoA + 2 H2O + 6 NADP+ + Octanoate (n-C8:0) | cytosol | 2.3.1.85 | THOM_1655-t26_1-p1 | -
Fatty acid synthase  n C100 | 3 H+ + Malonyl CoA C24H33N7O19P3S + 2 NADPH + Octanoate (n-C8:0) → CO2 + CoA + Decanoate (n-C10:0) + H2O + 2 NADP+ | cytosol | 2.3.1.85 | THOM_1655-t26_1-p1 | -
Fatty acid synthase  n C120 | Decanoate (n-C10:0) + 3 H+ + Malonyl CoA C24H33N7O19P3S + 2 NADPH → CO2 + CoA + Dodecanoate (n-C12:0) + H2O + 2 NADP+ | cytosol | 2.3.1.85 | THOM_1655-t26_1-p1 | -
Fatty acid synthase  n C140 | Dodecanoate (n-C12:0) + 3 H+ + Malonyl CoA C24H33N7O19P3S + 2 NADPH → CO2 + CoA + H2O + 2 NADP+ + Tetradecanoate (n-C14:0) | cytosol | 2.3.1.85 | THOM_1655-t26_1-p1 | -
Fatty acid synthase  n C160 | 3 H+ + Malonyl CoA C24H33N7O19P3S + 2 NADPH + Tetradecanoate (n-C14:0) → CO2 + CoA + H2O + Hexadecanoate (n-C16:0) + 2 NADP+ | cytosol | 2.3.1.85 | THOM_1655-t26_1-p1 | -
Fatty acid synthase  n C180 | 3 H+ + Hexadecanoate (n-C16:0) + Malonyl CoA C24H33N7O19P3S + 2 NADPH → CO2 + CoA + H2O + 2 NADP+ + Octadecanoate (n-C18:0) | cytosol | 2.3.1.85 | THOM_1655-t26_1-p1 | -
Long-Chain-Fatty-Acid Coenzyme A Ligase | ATP + CoA + Dodecanoate (n-C12:0) → AMP + Dodecanoyl-CoA (n-C12:0CoA) + Diphosphate | cytosol | - | - | -
Coniferonic acid:CoA ligase (AMP-forming) | ATP + Coniferonic acid (18:4(5Z,9Z,12Z,15Z)) + CoA → AMP + Coniferonyl-coa + H+ + Diphosphate | cytosol | - | THOM_2271-t26_1-p1 | -
Fatty acid  CoA ligase  tetradecenoate | ATP + CoA + Tetradecenoate (n-C14:1) → AMP + Diphosphate + Tetradecenoyl-CoA (n-C14:1CoA) | cytosol | 6.2.1.3 | THOM_0708-t26_1-p1 or THOM_2271-t26_1-p1 | -
Pinolenic acid:CoA ligase (AMP-forming) | ATP + CoA + Pinolenic acid (18:3(5Z,9Z,12Z)) → AMP + Pinolenyl-coa + Diphosphate | cytosol | - | THOM_2271-t26_1-p1 | -

Genes: THOM_1655-t26_1-p1, THOM_2271-t26_1-p1, THOM_0708-t26_1-p1